One subsystem of KBase model GCF_001187595.1, a genome-scale metabolic model of Anoxybacillus gonensis: 59 reactions and 59 genes.
The model file names no subsystems; reactions are grouped by the subsystem or pathway that their identifiers have in BiGG, VMH, KEGG or MetaCyc, so a group may be only a fragment of its pathway.

1. L-methionine R-oxide transport via ABC system
   H2O [cytosol] + ATP [cytosol] + L-methionine R-oxide [extracellular space] → ADP [cytosol] + Phosphate [cytosol] + H+ [cytosol] + L-methionine R-oxide [cytosol]
   Genes: AFK25_RS12730 and AFK25_RS04070 and AFK25_RS04075 and AFK25_RS12735

2. Lead (Pb+2) ABC transporter
   H2O [cytosol] + ATP [cytosol] + Pb [cytosol] → ADP [cytosol] + Phosphate [cytosol] + H+ [cytosol] + Pb [extracellular space]
   Genes: AFK25_RS07820 and AFK25_RS04060 and AFK25_RS08375

3. arsenobetaine transport in via proton symport
   H+ [extracellular space] + ARSENOBETAINE [extracellular space] ⇌ H+ [cytosol] + ARSENOBETAINE [cytosol]
   Genes: AFK25_RS13615

4. oligopeptide-transporting ATPase, EC 3.6.3.23, 3.A.1.5.-
   H2O [cytosol] + ATP [cytosol] + L-alanylglycine [extracellular space] → ADP [cytosol] + Phosphate [cytosol] + H+ [cytosol] + L-alanylglycine [cytosol]
   Genes: (AFK25_RS03465 and AFK25_RS01930) or AFK25_RS03455 or (AFK25_RS01925 and AFK25_RS03460) or AFK25_RS01935 or AFK25_RS03445

5. Dipeptide transport via ABC system (ala-thr), EC 3.A.1.5.-
   H2O [cytosol] + ATP [cytosol] + ala-L-Thr-L [extracellular space] → ADP [cytosol] + Phosphate [cytosol] + H+ [cytosol] + ala-L-Thr-L [cytosol]
   Genes: (AFK25_RS03465 and AFK25_RS01930) or AFK25_RS03455 or (AFK25_RS01925 and AFK25_RS03460) or AFK25_RS01935 or AFK25_RS03445

6. Dipeptide transport via ABC system (ala-glu), EC 3.A.1.5.-
   H2O [cytosol] + ATP [cytosol] + ala-L-glu-L [extracellular space] → ADP [cytosol] + Phosphate [cytosol] + H+ [cytosol] + ala-L-glu-L [cytosol]
   Genes: (AFK25_RS03465 and AFK25_RS01930) or AFK25_RS03455 or (AFK25_RS01925 and AFK25_RS03460) or AFK25_RS01935 or AFK25_RS03445

7. salicin transport via PEP:Pyr PTS
   Phosphoenolpyruvate [cytosol] + Salicin [extracellular space] ⇌ Pyruvate [cytosol] + Salicin-6P [cytosol]
   Genes: AFK25_RS04640

8. menauinol oxidase (7:2 protons)
   0.5 O2 [cytosol] + 4 H+ [cytosol] + mql7 [cytosol] → H2O [cytosol] + 4 H+ [extracellular space] + Menaquinone 7 [cytosol]
   Genes: AFK25_RS01435 and AFK25_RS01430 and AFK25_RS01445 and AFK25_RS01440

9. cytochrome-c reductase (menaquinol 7: 3 protons), EC 1.10.2.2
   H+ [cytosol] + 2 Cytochrome c3+ [cytosol] + mql7 [cytosol] ⇌ 3 H+ [extracellular space] + 2 Cytochrome c2+ [cytosol] + Menaquinone 7 [cytosol]
   Genes: AFK25_RS08820 and AFK25_RS08815 and AFK25_RS08825

10. cytochrome-c oxidase (H+/e- = 2), EC 1.9.3.1
   0.5 O2 [cytosol] + 6 H+ [cytosol] + 2 Cytochrome c2+ [cytosol] ⇌ H2O [cytosol] + 4 H+ [extracellular space] + 2 Cytochrome c3+ [cytosol]
   Genes: AFK25_RS05015 and AFK25_RS05005 and AFK25_RS05000 and AFK25_RS05010

11. Branched chain amino acid:H+ symporter (Leucine)
   H+ [extracellular space] + L-Leucine [extracellular space] ⇌ H+ [cytosol] + L-Leucine [cytosol]
   Genes: AFK25_RS11795

12. oligopeptide-transporting ATPase, EC 3.6.3.23, 3.A.1.5.-
   H2O [cytosol] + ATP [cytosol] + Cys-Gly [extracellular space] → ADP [cytosol] + Phosphate [cytosol] + H+ [cytosol] + Cys-Gly [cytosol]
   Genes: (AFK25_RS03465 and AFK25_RS01930) or AFK25_RS03455 or (AFK25_RS01925 and AFK25_RS03460) or AFK25_RS01935 or AFK25_RS03445

13. transport of (r)-3-hydroxybutanoate [extraorganism-cytosol](passive)
   (R)-3-Hydroxybutanoate [extracellular space] ⇌ (R)-3-Hydroxybutanoate [cytosol]
   Genes: AFK25_RS04110

14. Ammonia transport via diffusion
   NH3 [extracellular space] ⇌ NH3 [cytosol]
   Genes: AFK25_RS07840

15. oligopeptide-transporting ATPase, EC 3.6.3.23, 3.A.1.5.-
   H2O [cytosol] + ATP [cytosol] + Gly-Met [extracellular space] → ADP [cytosol] + Phosphate [cytosol] + H+ [cytosol] + Gly-Met [cytosol]
   Genes: (AFK25_RS03465 and AFK25_RS01930) or AFK25_RS03455 or (AFK25_RS01925 and AFK25_RS03460) or AFK25_RS01935 or AFK25_RS03445

16. cytochrome oxidase bo3 (ubiquinol-8: 2.5 protons)
   0.5 O2 [cytosol] + 2.5 H+ [cytosol] + Ubiquinol-8 [cytosol] → H2O [cytosol] + 2.5 H+ [extracellular space] + Ubiquinone-8 [cytosol]
   Genes: (AFK25_RS12235 and AFK25_RS12185 and AFK25_RS12230 and AFK25_RS12190) or AFK25_RS11230

17. oligopeptide-transporting ATPase, EC 3.6.3.23, 3.A.1.5.-
   H2O [cytosol] + ATP [cytosol] + ala-L-asp-L [extracellular space] → ADP [cytosol] + Phosphate [cytosol] + H+ [cytosol] + ala-L-asp-L [cytosol]
   Genes: (AFK25_RS03465 and AFK25_RS01930) or AFK25_RS03455 or (AFK25_RS01925 and AFK25_RS03460) or AFK25_RS01935 or AFK25_RS03445

18. Branched chain amino acid:H+ symporter (Isoleucine)
   H+ [extracellular space] + L-Isoleucine [extracellular space] ⇌ H+ [cytosol] + L-Isoleucine [cytosol]
   Genes: AFK25_RS11795

19. Gly-Phe ABC transporters, EC 3.A.1.5.-
   H2O [cytosol] + ATP [cytosol] + Gly-Phe [extracellular space] → ADP [cytosol] + Phosphate [cytosol] + H+ [cytosol] + Gly-Phe [cytosol]
   Genes: (AFK25_RS03465 and AFK25_RS01930) or AFK25_RS03455 or (AFK25_RS01925 and AFK25_RS03460) or AFK25_RS01935 or AFK25_RS03445

20. ferrichrome transport via ABC system
   H2O [cytosol] + ATP [cytosol] + Ferrichrome [extracellular space] → ADP [cytosol] + Phosphate [cytosol] + H+ [cytosol] + Ferrichrome [cytosol]
   Genes: AFK25_RS08585

21. L-alanine transport in via proton symport
   L-Alanine [extracellular space] + H+ [extracellular space] ⇌ L-Alanine [cytosol] + H+ [cytosol]
   Genes: AFK25_RS07545 and AFK25_RS07265

22. Alanine-Sodium symporter
   L-Alanine [extracellular space] + Na+ [extracellular space] ⇌ L-Alanine [cytosol] + Na+ [cytosol]
   Genes: AFK25_RS01395

23. Gly-Cys ABC transporters, EC 3.A.1.5.-
   H2O [cytosol] + ATP [cytosol] + Gly-Cys [extracellular space] → ADP [cytosol] + Phosphate [cytosol] + H+ [cytosol] + Gly-Cys [cytosol]
   Genes: (AFK25_RS03465 and AFK25_RS01930) or AFK25_RS03455 or (AFK25_RS01925 and AFK25_RS03460) or AFK25_RS01935 or AFK25_RS03445

24. oligopeptide-transporting ATPase, EC 3.6.3.23, 3.A.1.5.-
   H2O [cytosol] + ATP [cytosol] + Gly-Gln [extracellular space] → ADP [cytosol] + Phosphate [cytosol] + H+ [cytosol] + Gly-Gln [cytosol]
   Genes: (AFK25_RS03465 and AFK25_RS01930) or AFK25_RS03455 or (AFK25_RS01925 and AFK25_RS03460) or AFK25_RS01935 or AFK25_RS03445

25. ATP phosphohydrolase (vitamin B12-importing), EC 3.6.3.33
   H2O [cytosol] + ATP [cytosol] + Vitamin B12r [extracellular space] → ADP [cytosol] + Phosphate [cytosol] + H+ [cytosol] + Vitamin B12r [cytosol]
   Genes: AFK25_RS09185 and AFK25_RS09180 and AFK25_RS09190

26. D-alanine transport via proton symport, EC 2.A.3.1.-
   H+ [extracellular space] + D-Alanine [extracellular space] ⇌ H+ [cytosol] + D-Alanine [cytosol]
   Genes: AFK25_RS07545 and AFK25_RS07265

27. monosaccharide-transporting ATPase, EC 3.6.3.17
   H2O [cytosol] + ATP [cytosol] + Thyminose [extracellular space] → ADP [cytosol] + Phosphate [cytosol] + H+ [cytosol] + Thyminose [cytosol]
   Genes: AFK25_RS04350 and AFK25_RS04345

28. Arsenate transporter
   Arsenate [cytosol] → Arsenate [extracellular space]
   Genes: AFK25_RS07425 and AFK25_RS12515

29. L-tryptophan transport in via proton symport, EC 2.A.3.1.-
   L-Tryptophan [extracellular space] + H+ [extracellular space] ⇌ L-Tryptophan [cytosol] + H+ [cytosol]
   Genes: AFK25_RS02795

30. Gly-Try ABC transporters, EC 3.A.1.5.-
   H2O [cytosol] + ATP [cytosol] + Gly-Tyr [extracellular space] → ADP [cytosol] + Phosphate [cytosol] + H+ [cytosol] + Gly-Tyr [cytosol]
   Genes: (AFK25_RS03465 and AFK25_RS01930) or AFK25_RS03455 or (AFK25_RS01925 and AFK25_RS03460) or AFK25_RS01935 or AFK25_RS03445

31. Proton sodium antiport
   H+ [cytosol] + Na+ [extracellular space] ⇌ H+ [extracellular space] + Na+ [cytosol]
   Genes: AFK25_RS08560 or AFK25_RS08560

32. Glycine betaine transport via proton symport, reversible, EC 2.A.1.6.-
   H+ [extracellular space] + BET [extracellular space] ⇌ H+ [cytosol] + BET [cytosol]
   Genes: AFK25_RS13615

33. cobalt transport in/out via permease (no H+)
   Co2+ [cytosol] ⇌ Co2+ [extracellular space]
   Genes: AFK25_RS07615

34. L-methionine S-oxide transport via ABC system
   H2O [cytosol] + ATP [cytosol] + L-Methionine S-oxide [extracellular space] → ADP [cytosol] + Phosphate [cytosol] + H+ [cytosol] + L-Methionine S-oxide [cytosol]
   Genes: AFK25_RS04070 and AFK25_RS04075 and AFK25_RS12730 and AFK25_RS12735

35. oligopeptide-transporting ATPase, EC 3.6.3.23, 3.A.1.5.-
   H2O [cytosol] + ATP [cytosol] + Ala-Leu [extracellular space] → ADP [cytosol] + Phosphate [cytosol] + H+ [cytosol] + Ala-Leu [cytosol]
   Genes: (AFK25_RS03465 and AFK25_RS01930) or AFK25_RS03455 or (AFK25_RS01925 and AFK25_RS03460) or AFK25_RS01935 or AFK25_RS03445

36. oligopeptide-transporting ATPase, EC 3.6.3.23
   H2O [cytosol] + ATP [cytosol] + gly-asp-L [extracellular space] → ADP [cytosol] + Phosphate [cytosol] + H+ [cytosol] + gly-asp-L [cytosol]
   Genes: (AFK25_RS03465 and AFK25_RS01930) or AFK25_RS03455 or (AFK25_RS01925 and AFK25_RS03460) or AFK25_RS01935 or AFK25_RS03445

37. nitrate transport in via proton symport
   H+ [extracellular space] + Nitrate [extracellular space] ⇌ H+ [cytosol] + Nitrate [cytosol]
   Genes: AFK25_RS09550 and AFK25_RS09555

38. Dipeptide transport via ABC system (gly-pro-L), EC 3.A.1.5.-
   H2O [cytosol] + ATP [cytosol] + gly-pro-L [extracellular space] → ADP [cytosol] + Phosphate [cytosol] + H+ [cytosol] + gly-pro-L [cytosol]
   Genes: (AFK25_RS03465 and AFK25_RS01930) or AFK25_RS03455 or (AFK25_RS01925 and AFK25_RS03460) or AFK25_RS01935 or AFK25_RS03445

39. sulfate transport in via proton symport, EC 2.A.53.-.-
   Sulfate [extracellular space] + H+ [extracellular space] ⇌ Sulfate [cytosol] + H+ [cytosol]
   Genes: AFK25_RS01735 or AFK25_RS06025

40. D-ribose transport out via ABC system, EC 3.A.1.2.-
   H2O [cytosol] + ATP [cytosol] + D-Ribose [cytosol] → ADP [cytosol] + Phosphate [cytosol] + H+ [cytosol] + D-Ribose [extracellular space]
   Genes: AFK25_RS04350 and AFK25_RS04345

41. Gly-Leu ABC transporters, EC 3.A.1.5.-
   H2O [cytosol] + ATP [cytosol] + Gly-Leu [extracellular space] → ADP [cytosol] + Phosphate [cytosol] + H+ [cytosol] + Gly-Leu [cytosol]
   Genes: (AFK25_RS03465 and AFK25_RS01930) or AFK25_RS03455 or (AFK25_RS01925 and AFK25_RS03460) or AFK25_RS01935 or AFK25_RS03445

42. Biotin ABC transporter
   H2O [cytosol] + ATP [cytosol] + BIOT [extracellular space] → ADP [cytosol] + Phosphate [cytosol] + H+ [cytosol] + BIOT [cytosol]
   Genes: AFK25_RS12525

43. ABC-type manganese permease complex, EC 3.6.3.35, 3.A.1.15.-, 7.2.2.c
   H2O [cytosol] + ATP [cytosol] + Mn2+ [extracellular space] → ADP [cytosol] + Phosphate [cytosol] + Mn2+ [cytosol] + H+ [cytosol]
   Genes: AFK25_RS08020 and AFK25_RS08030 and AFK25_RS08015 and AFK25_RS08025

44. O2 transport via diffusion
   O2 [extracellular space] ⇌ O2 [cytosol]

45. Vitamin ABC transport
   H2O [cytosol] + ATP [cytosol] + Vitamin B12 [extracellular space] → ADP [cytosol] + Phosphate [cytosol] + H+ [cytosol] + Vitamin B12 [cytosol]
   Genes: AFK25_RS09185 and AFK25_RS09180 and AFK25_RS09190

46. Dipeptide transport via ABC system (gly-glu)
   H2O [cytosol] + ATP [cytosol] + gly-glu-L [extracellular space] → ADP [cytosol] + Phosphate [cytosol] + H+ [cytosol] + gly-glu-L [cytosol]
   Genes: (AFK25_RS03465 and AFK25_RS01930) or AFK25_RS03455 or (AFK25_RS01925 and AFK25_RS03460) or AFK25_RS01935 or AFK25_RS03445

47. L-valine transport in via proton symport
   H+ [extracellular space] + L-Valine [extracellular space] ⇌ H+ [cytosol] + L-Valine [cytosol]
   Genes: AFK25_RS11795

48. oligopeptide-transporting ATPase, EC 3.6.3.23, 3.A.1.5.-
   H2O [cytosol] + ATP [cytosol] + Ala-Gln [extracellular space] → ADP [cytosol] + Phosphate [cytosol] + H+ [cytosol] + Ala-Gln [cytosol]
   Genes: (AFK25_RS03465 and AFK25_RS01930) or AFK25_RS03455 or (AFK25_RS01925 and AFK25_RS03460) or AFK25_RS01935 or AFK25_RS03445

49. Uracil permease, EC 2.A.40.-.-
   H+ [extracellular space] + Uracil [extracellular space] ⇌ H+ [cytosol] + Uracil [cytosol]
   Genes: AFK25_RS05315

50. Dipeptide transport via ABC system (met-ala), EC 3.A.1.5.-
   H2O [cytosol] + ATP [cytosol] + met-L-ala-L [extracellular space] → ADP [cytosol] + Phosphate [cytosol] + H+ [cytosol] + met-L-ala-L [cytosol]
   Genes: (AFK25_RS03465 and AFK25_RS01930) or AFK25_RS03455 or (AFK25_RS01925 and AFK25_RS03460) or AFK25_RS01935 or AFK25_RS03445

51. Dipeptide transport via ABC system (gly-asn), EC 3.A.1.5.-
   H2O [cytosol] + ATP [cytosol] + gly-asn-L [extracellular space] → ADP [cytosol] + Phosphate [cytosol] + H+ [cytosol] + gly-asn-L [cytosol]
   Genes: (AFK25_RS03465 and AFK25_RS01930) or AFK25_RS03455 or (AFK25_RS01925 and AFK25_RS03460) or AFK25_RS01935 or AFK25_RS03445

52. oligopeptide-transporting ATPase, EC 3.6.3.23, 3.A.1.5.-
   H2O [cytosol] + ATP [cytosol] + Ala-His [extracellular space] → ADP [cytosol] + Phosphate [cytosol] + H+ [cytosol] + Ala-His [cytosol]
   Genes: (AFK25_RS03465 and AFK25_RS01930) or AFK25_RS03455 or (AFK25_RS01925 and AFK25_RS03460) or AFK25_RS01935 or AFK25_RS03445

53. CO2 transporter via diffusion
   CO2 [extracellular space] ⇌ CO2 [cytosol]

54. chlorideion transport out via diffusion
   Cl- [extracellular space] → Cl- [cytosol]

55. transport of 4-hydroxybenzyl alcohol [extraorganism-cytosol](passive)
   4-Hydroxy-benzylalcohol [cytosol] → 4-Hydroxy-benzylalcohol [extracellular space]

56. Copper transport via ABC system
   H2O [cytosol] + ATP [cytosol] + Cu2+ [extracellular space] → ADP [cytosol] + Phosphate [cytosol] + Cu2+ [cytosol] + H+ [cytosol]
   Genes: AFK25_RS07820 and AFK25_RS04060 and AFK25_RS08375

57. Copper-transporting ATPase, EC 3.6.3.-, 3.6.3.4, 3.A.3.-.-
   H2O [cytosol] + ATP [cytosol] + Cu2+ [cytosol] → ADP [cytosol] + Phosphate [cytosol] + Cu2+ [extracellular space] + H+ [cytosol]
   Genes: AFK25_RS07820 and AFK25_RS04060 and AFK25_RS08375

58. Mg2+-importing ATPase, EC 3.6.3.2, 7.2.2.m
   H2O [cytosol] + ATP [cytosol] + Mg [extracellular space] → ADP [cytosol] + Phosphate [cytosol] + H+ [cytosol] + Mg [cytosol]

59. magnesium transport in/out via permease (no H+), EC 1.A.35.-.-
   Mg [cytosol] ⇌ Mg [extracellular space]
   Genes: AFK25_RS07615

Subsystem: Transport